Clostridium ljungdahlii DSM 13528 (ThierryMondeel/BST_2017_Gear-shifting): Fatty Acid  Biosynthesis
Organism: Clostridium ljungdahlii DSM 13528
53 reactions and 12 genes.

1. Acetyl-CoA carboxylase, EC 6.4.1.2
   Acetyl-CoA + ATP + Bicarbonate => ADP + H+ + Malonyl-CoA + Phosphate  (cytosol)
   Genes: CLJU_RS20745 and CLJU_RS20735 and CLJU_RS20740 and CLJU_RS20755

2. Malonyl-CoA-ACP transacylase, EC 2.3.1.-, 2.3.1.0, 2.3.1.39
   Acyl carrier protein + Malonyl-CoA <=> CoA + Malonyl-[acyl-carrier protein]  (cytosol)
   Genes: CLJU_RS06285 and CLJU_RS20770

3. 3-oxoacyl-[acyl-carrier-protein] synthase (n-C10:0), EC 2.3.1.86
   H+ + Malonyl-[acyl-carrier protein] + Octanoyl-ACP (n-C8:0ACP) => 3-Oxodecanoyl-[acyl-carrier protein] + Acyl carrier protein + CO2  (cytosol)
   Genes: CLJU_RS20760

4. 3-oxoacyl-[acyl-carrier-protein] reductase (n-C10:0), EC 1.1.1.100, 2.3.1.-, 2.3.1.85
   3-Oxodecanoyl-[acyl-carrier protein] + H+ + NADPH <=> (R)-3-Hydroxydecanoyl-[acyl-carrier protein] + NADP+  (cytosol)
   Genes: CLJU_RS17225 or CLJU_RS20765

5. 3-hydroxyacyl-[acyl-carrier-protein] dehydratase (n-C10:0), EC 2.3.1.-, 2.3.1.85, 2.3.1.86
   (R)-3-Hydroxydecanoyl-[acyl-carrier protein] => H2O + Trans-Dec-2-enoyl-[acyl-carrier protein]  (cytosol)
   Genes: CLJU_RS20750

6. Enoyl-[acyl-carrier-protein] reductase (NADH) (n-C10:0), EC 2.3.1.-
   H+ + NADH + Trans-Dec-2-enoyl-[acyl-carrier protein] => Decanoyl-ACP (n-C10:0ACP) + NAD+  (cytosol)
   Genes: CLJU_RS20775

7. 3-oxoacyl-[acyl-carrier-protein] synthase (n-C12:0), EC 2.3.1.86
   Decanoyl-ACP (n-C10:0ACP) + H+ + Malonyl-[acyl-carrier protein] => 3-Oxododecanoyl-[acyl-carrier protein] + Acyl carrier protein + CO2  (cytosol)
   Genes: CLJU_RS20760

8. 3-oxoacyl-[acyl-carrier-protein] reductase (n-C12:0), EC 1.1.1.100, 2.3.1.-, 2.3.1.85
   3-Oxododecanoyl-[acyl-carrier protein] + H+ + NADPH <=> (R)-3-Hydroxydodecanoyl-[acyl-carrier protein] + NADP+  (cytosol)
   Genes: CLJU_RS17225 or CLJU_RS20765

9. 3-hydroxyacyl-[acyl-carrier-protein] dehydratase (n-C12:0), EC 2.3.1.-, 2.3.1.85, 2.3.1.86
   (R)-3-Hydroxydodecanoyl-[acyl-carrier protein] => H2O + Trans-Dodec-2-enoyl-[acyl-carrier protein]  (cytosol)
   Genes: CLJU_RS20750

10. Enoyl-[acyl-carrier-protein] reductase (NADH) (n-C12:0), EC 2.3.1.-
   H+ + NADH + Trans-Dodec-2-enoyl-[acyl-carrier protein] => Dodecanoyl-ACP (n-C12:0ACP) + NAD+  (cytosol)
   Genes: CLJU_RS20775

11. 3-oxoacyl-[acyl-carrier-protein] synthase (n-C14:0), EC 2.3.1.86
   Dodecanoyl-ACP (n-C12:0ACP) + H+ + Malonyl-[acyl-carrier protein] => 3-Oxotetradecanoyl-[acyl-carrier protein] + Acyl carrier protein + CO2  (cytosol)
   Genes: CLJU_RS20760

12. 3-oxoacyl-[acyl-carrier-protein] reductase (n-C14:0), EC 1.1.1.100, 2.3.1.-, 2.3.1.85
   3-Oxotetradecanoyl-[acyl-carrier protein] + H+ + NADPH <=> (R)-3-Hydroxytetradecanoyl-[acyl-carrier protein] + NADP+  (cytosol)
   Genes: CLJU_RS17225 or CLJU_RS20765

13. 3-hydroxyacyl-[acyl-carrier-protein] dehydratase (n-C14:0), EC 2.3.1.-, 2.3.1.85, 2.3.1.86
   (R)-3-Hydroxytetradecanoyl-[acyl-carrier protein] => H2O + Trans-Tetradec-2-enoyl-[acyl-carrier protein]  (cytosol)
   Genes: CLJU_RS20750

14. Enoyl-[acyl-carrier-protein] reductase (NADH) (n-C14:0), EC 2.3.1.-
   H+ + NADH + Trans-Tetradec-2-enoyl-[acyl-carrier protein] => Myristoyl-ACP (n-C14:0ACP) + NAD+  (cytosol)
   Genes: CLJU_RS20775

15. 3-oxoacyl-[acyl-carrier-protein] synthase (n-C16:0), EC 2.3.1.86
   H+ + Malonyl-[acyl-carrier protein] + Myristoyl-ACP (n-C14:0ACP) => 3-Oxohexadecanoyl-[acyl-carrier protein] + Acyl carrier protein + CO2  (cytosol)
   Genes: CLJU_RS20760

16. 3-oxoacyl-[acyl-carrier-protein] reductase (n-C16:0), EC 1.1.1.100, 2.3.1.-, 2.3.1.85
   3-Oxohexadecanoyl-[acyl-carrier protein] + H+ + NADPH <=> R-3-hydroxypalmitoyl-[acyl-carrier protein] + NADP+  (cytosol)
   Genes: CLJU_RS20765 or CLJU_RS17225

17. 3-hydroxyacyl-[acyl-carrier-protein] dehydratase (n-C16:0), EC 2.3.1.-, 2.3.1.85, 2.3.1.86
   R-3-hydroxypalmitoyl-[acyl-carrier protein] => H2O + Trans-Hexadec-2-enoyl-[acyl-carrier protein]  (cytosol)
   Genes: CLJU_RS20750

18. Enoyl-[acyl-carrier-protein] reductase (NADH) (n-C16:0), EC 1.3.1.9
   H+ + NADH + Trans-Hexadec-2-enoyl-[acyl-carrier protein] => NAD+ + Palmitoyl-ACP (n-C16:0ACP)  (cytosol)
   Genes: CLJU_RS20775

19. 3-oxoacyl-[acyl-carrier-protein] synthase (n-C18:0), EC 2.3.1.41
   H+ + Malonyl-[acyl-carrier protein] + Palmitoyl-ACP (n-C16:0ACP) => 3-Oxooctadecanoyl-[acyl-carrier protein] + Acyl carrier protein + CO2  (cytosol)
   Genes: CLJU_RS20760

20. 3-oxoacyl-[acyl-carrier-protein] reductase (n-C18:0), EC 1.1.1.100
   3-Oxooctadecanoyl-[acyl-carrier protein] + H+ + NADPH <=> (R)-3-Hydroxyoctadecanoyl-[acyl-carrier protein] + NADP+  (cytosol)
   Genes: CLJU_RS20765 or CLJU_RS17225

21. 3-hydroxyacyl-[acyl-carrier-protein] dehydratase (n-C18:0), EC 2.3.1.-, 4.2.1.-, 4.2.1.61
   (R)-3-Hydroxyoctadecanoyl-[acyl-carrier protein] => H2O + Trans-octadec-2-enoyl-[acyl-carrier protein]  (cytosol)
   Genes: CLJU_RS20750

22. Enoyl-[acyl-carrier-protein] reductase (NADH) (n-C18:0), EC 1.3.1.9
   H+ + NADH + Trans-octadec-2-enoyl-[acyl-carrier protein] => NAD+ + Octadecanoyl-ACP (n-C18:0ACP)  (cytosol)
   Genes: CLJU_RS20775

23. Acetyl-CoA ACP transacylase, EC 2.3.1.-, 2.3.1.179, 2.3.1.180
   Acyl carrier protein + Acetyl-CoA <=> Acetyl-ACP + CoA  (cytosol)
   Genes: CLJU_RS06285 and CLJU_RS20780

24. Beta-ketoacyl-ACP synthase, EC 2.3.1.-, 2.3.1.179, 2.3.1.180
   Acetyl-ACP + H+ + Malonyl-[acyl-carrier protein] => Acyl carrier protein + Acetoacetyl-ACP + CO2  (cytosol)
   Genes: CLJU_RS20760

25. 3-oxoacyl-[acyl-carrier-protein] reductase (n-C4:0), EC 1.1.1.100
   Acetoacetyl-ACP + H+ + NADPH <=> (3R)-3-Hydroxyacyl-[acyl-carrier protein] + NADP+  (cytosol)
   Genes: CLJU_RS17225 or CLJU_RS20765

26. 3-hydroxyacyl-[acyl-carrier-protein] dehydratase (n-C4:0), EC 4.2.1.58
   (3R)-3-Hydroxyacyl-[acyl-carrier protein] => But-2-enoyl-[acyl-carrier protein] + H2O  (cytosol)
   Genes: CLJU_RS20750

27. Enoyl-[acyl-carrier-protein] reductase (NADH) (n-C4:0), EC 2.3.1.-
   But-2-enoyl-[acyl-carrier protein] + H+ + NADH => Butyryl-ACP (n-C4:0ACP) + NAD+  (cytosol)
   Genes: CLJU_RS20775

28. 3-oxoacyl-[acyl-carrier-protein] synthase (n-C6:0), EC 2.3.1.86
   Butyryl-ACP (n-C4:0ACP) + H+ + Malonyl-[acyl-carrier protein] => 3-Oxohexanoyl-[acyl-carrier protein] + Acyl carrier protein + CO2  (cytosol)
   Genes: CLJU_RS20760

29. 3-oxoacyl-[acyl-carrier-protein] reductase (n-C6:0), EC 1.1.1.100, 2.3.1.-, 2.3.1.85
   3-Oxohexanoyl-[acyl-carrier protein] + H+ + NADPH <=> (R)-3-Hydroxyhexanoyl-[acyl-carrier protein] + NADP+  (cytosol)
   Genes: CLJU_RS17225 or CLJU_RS20765

30. 3-hydroxyacyl-[acyl-carrier-protein] dehydratase (n-C6:0), EC 2.3.1.-, 2.3.1.85, 2.3.1.86
   (R)-3-Hydroxyhexanoyl-[acyl-carrier protein] => H2O + Trans-Hex-2-enoyl-[acyl-carrier protein]  (cytosol)
   Genes: CLJU_RS20750

31. Enoyl-[acyl-carrier-protein] reductase (NADH) (n-C6:0), EC 2.3.1.-
   H+ + NADH + Trans-Hex-2-enoyl-[acyl-carrier protein] => Hexanoyl-ACP (n-C6:0ACP) + NAD+  (cytosol)
   Genes: CLJU_RS20775

32. 3-oxoacyl-[acyl-carrier-protein] synthase (n-C8:0), EC 2.3.1.86
   H+ + Hexanoyl-ACP (n-C6:0ACP) + Malonyl-[acyl-carrier protein] => 3-Oxooctanoyl-[acyl-carrier protein] + Acyl carrier protein + CO2  (cytosol)
   Genes: CLJU_RS20760

33. 3-oxoacyl-[acyl-carrier-protein] reductase (n-C8:0), EC 1.1.1.100, 2.3.1.-, 2.3.1.85
   3-Oxooctanoyl-[acyl-carrier protein] + H+ + NADPH <=> (R)-3-Hydroxyoctanoyl-[acyl-carrier protein] + NADP+  (cytosol)
   Genes: CLJU_RS17225 or CLJU_RS20765

34. 3-hydroxyacyl-[acyl-carrier-protein] dehydratase (n-C8:0), EC 2.3.1.-, 2.3.1.85, 2.3.1.86
   (R)-3-Hydroxyoctanoyl-[acyl-carrier protein] => H2O + Trans-Oct-2-enoyl-[acyl-carrier protein]  (cytosol)
   Genes: CLJU_RS20750

35. Enoyl-[acyl-carrier-protein] reductase (NADH) (n-C8:0), EC 2.3.1.-
   H+ + NADH + Trans-Oct-2-enoyl-[acyl-carrier protein] => NAD+ + Octanoyl-ACP (n-C8:0ACP)  (cytosol)
   Genes: CLJU_RS20775

36. Trans-2-decenoyl-ACP isomerase
   Trans-Dec-2-enoyl-[acyl-carrier protein] <=> Cis-dec-3-enoyl-[acyl-carrier protein] (n-C10:1)  (cytosol)

37. 3-oxoacyl-[acyl-carrier-protein] synthase (n-C12:1), EC 2.3.1.41
   Cis-dec-3-enoyl-[acyl-carrier protein] (n-C10:1) + H+ + Malonyl-[acyl-carrier protein] => 3-oxo-cis-dodec-5-enoyl-[acyl-carrier protein] + Acyl carrier protein + CO2  (cytosol)
   Genes: CLJU_RS20760

38. 3-oxoacyl-[acyl-carrier-protein] reductase (n-C12:1), EC 1.1.1.100
   3-oxo-cis-dodec-5-enoyl-[acyl-carrier protein] + H+ + NADPH => (R)-3-hydroxy-cis-dodec-5-enoyl-[acyl-carrier protein] + NADP+  (cytosol)
   Genes: CLJU_RS17225 or CLJU_RS20765

39. 3-hydroxyacyl-[acyl-carrier-protein] dehydratase (n-C12:1), EC 4.2.1.61
   (R)-3-hydroxy-cis-dodec-5-enoyl-[acyl-carrier protein] => H2O + Trans-3-cis-5-dodecenoyl-[acyl-carrier protein]  (cytosol)
   Genes: CLJU_RS20750

40. Enoyl-[acyl-carrier-protein] reductase (NADH) (n-C12:1), EC 1.3.1.9
   H+ + NADH + Trans-3-cis-5-dodecenoyl-[acyl-carrier protein] => Cis-dodec-5-enoyl-[acyl-carrier protein] (n-C12:1) + NAD+  (cytosol)
   Genes: CLJU_RS20775

41. 3-oxoacyl-[acyl-carrier-protein] synthase (n-C14:1), EC 2.3.1.41
   Cis-dodec-5-enoyl-[acyl-carrier protein] (n-C12:1) + H+ + Malonyl-[acyl-carrier protein] => 3-oxo-cis-myristol-7-eoyl-[acyl-carrier protein] + Acyl carrier protein + CO2  (cytosol)
   Genes: CLJU_RS20760

42. 3-oxoacyl-[acyl-carrier-protein] reductase (n-C14:1), EC 1.1.1.100
   3-oxo-cis-myristol-7-eoyl-[acyl-carrier protein] + H+ + NADPH => (R)-3-hydroxy-cis-myristol-7-eoyl-[acyl-carrier protein] + NADP+  (cytosol)
   Genes: CLJU_RS17225 or CLJU_RS20765

43. 3-hydroxyacyl-[acyl-carrier-protein] dehydratase (n-C14:1), EC 4.2.1.61
   (R)-3-hydroxy-cis-myristol-7-eoyl-[acyl-carrier protein] => H2O + Trans-3-cis-7-myristoleoyl-[acyl-carrier protein]  (cytosol)
   Genes: CLJU_RS20750

44. Enoyl-[acyl-carrier-protein] reductase (NADH) (n-C14:1), EC 1.3.1.9
   H+ + NADH + Trans-3-cis-7-myristoleoyl-[acyl-carrier protein] => NAD+ + Cis-tetradec-7-enoyl-[acyl-carrier protein] (n-C14:1)  (cytosol)
   Genes: CLJU_RS20775

45. 3-oxoacyl-[acyl-carrier-protein] synthase (n-C16:1), EC 2.3.1.41
   H+ + Malonyl-[acyl-carrier protein] + Cis-tetradec-7-enoyl-[acyl-carrier protein] (n-C14:1) => 3-oxo-cis-palm-9-eoyl-[acyl-carrier protein] + Acyl carrier protein + CO2  (cytosol)
   Genes: CLJU_RS20760

46. 3-oxoacyl-[acyl-carrier-protein] reductase (n-C16:1), EC 1.1.1.100
   3-oxo-cis-palm-9-eoyl-[acyl-carrier protein] + H+ + NADPH => (R)-3-hydroxy-cis-palm-9-eoyl-[acyl-carrier protein] + NADP+  (cytosol)
   Genes: CLJU_RS20765 or CLJU_RS17225

47. 3-hydroxyacyl-[acyl-carrier-protein] dehydratase (n-C16:1), EC 4.2.1.61
   (R)-3-hydroxy-cis-palm-9-eoyl-[acyl-carrier protein] => H2O + Trans-3-cis-9-palmitoleoyl-[acyl-carrier protein]  (cytosol)
   Genes: CLJU_RS20750

48. Enoyl-[acyl-carrier-protein] reductase (NADH) (n-C16:1), EC 1.3.1.9
   H+ + NADH + Trans-3-cis-9-palmitoleoyl-[acyl-carrier protein] => Cis-hexadec-9-enoyl-[acyl-carrier protein] (n-C16:1) + NAD+  (cytosol)
   Genes: CLJU_RS20775

49. 3-oxoacyl-[acyl-carrier-protein] synthase (n-C18:1), EC 2.3.1.179
   H+ + Cis-hexadec-9-enoyl-[acyl-carrier protein] (n-C16:1) + Malonyl-[acyl-carrier protein] => 3-oxo-cis-vacc-11-enoyl-[acyl-carrier protein] + Acyl carrier protein + CO2  (cytosol)
   Genes: CLJU_RS20760

50. 3-oxoacyl-[acyl-carrier-protein] reductase (n-C18:1), EC 1.1.1.100
   3-oxo-cis-vacc-11-enoyl-[acyl-carrier protein] + H+ + NADPH => (R)-3-hydroxy-cis-vacc-11-enoyl-[acyl-carrier protein] + NADP+  (cytosol)
   Genes: CLJU_RS20765 or CLJU_RS17225

51. 3-hydroxyacyl-[acyl-carrier-protein] dehydratase (n-C18:1), EC 4.2.1.61
   (R)-3-hydroxy-cis-vacc-11-enoyl-[acyl-carrier protein] => H2O + Trans-3-cis-11-vacceoyl-[acyl-carrier protein]  (cytosol)
   Genes: CLJU_RS20750

52. Enoyl-[acyl-carrier-protein] reductase (NADH) (n-C18:1), EC 1.3.1.9
   H+ + NADH + Trans-3-cis-11-vacceoyl-[acyl-carrier protein] => NAD+ + Cis-octadec-11-enoyl-[acyl-carrier protein] (n-C18:1)  (cytosol)
   Genes: CLJU_RS20775

53. Beta-ketoacyl-ACP synthase (2), EC 2.3.1.180
   Acetyl-CoA + H+ + Malonyl-[acyl-carrier protein] => Acetoacetyl-ACP + CO2 + CoA  (cytosol)
   Genes: CLJU_RS20780

Genes: CLJU_RS20750, CLJU_RS17225, CLJU_RS20765, CLJU_RS20760, CLJU_RS20745, CLJU_RS20735, CLJU_RS20740, CLJU_RS20755, CLJU_RS06285, CLJU_RS20780, CLJU_RS20775, CLJU_RS20770